Chlorocyclohexane and chlorobenzene degradation in Trueperella bernardiae
Subsystem of 59561.26 (emmamglass/ProbioticsAndWomensHealth), a genome-scale metabolic model of Trueperella bernardiae. It holds 5 reactions and 2 genes.
The model file names no subsystems; reactions are grouped by the subsystem or pathway that their identifiers have in BiGG, VMH, KEGG or MetaCyc, so a group may be only a fragment of its pathway.
The model names genes by KEGG entries, such as bid:Bind_0971. These are probably homologs, not this organism's own genes.

- Chloroacetic acid + H2O <-> Cl- + H+ + Glycolate in the cytosol. Chloroacetic acid halidohydrolase (EC 3.8.1.2, 3.8.1.3), encoded by bid:Bind_0971.
- 2,4,5-Trichloro-2,5-cyclohexadiene-1-ol + H2O <-> 2,5-Dichloro-2,5-cyclohexadiene-1,4-diol + H+ + Cl- in the cytosol. LINB2-RXN (EC 3.8.1.5), encoded by mesp:C1M53_11605.
- 1,3,4,6-Tetrachloro-1,4-cyclohexadiene + H2O <-> H+ + Cl- + 2,4,5-Trichloro-2,5-cyclohexadiene-1-ol in the cytosol. 1,3,4,6-Tetrachloro-1,4-cyclohexadiene chlorohydrolase (EC 3.8.1.5), encoded by mesp:C1M53_11605.
- beta-BHC + H2O <-> beta-2,3,4,5,6-Pentachlorocyclohexanol + H+ + Cl- in the cytosol. beta-hexachlorocyclohexane halidohydrolase (EC 3.8.1.5), encoded by mesp:C1M53_11605.
- H2O + beta-2,3,4,5,6-Pentachlorocyclohexanol <-> beta-2,3,5,6-Tetrachloro-1,4-cyclohexanediol + H+ + Cl- in the cytosol. beta-2,3,4,5,6-Pentachlorocyclohexanol halidohydrolase (EC 3.8.1.5), encoded by mesp:C1M53_11605.